Glucosinolate biosynthesis in an organism or community that the file does not name
Subsystem of BPE_RA4 (Devlin-Moyer/macaw), a genome-scale metabolic model of an organism or community that the file does not name. It holds 7 reactions and 2 genes.

1. L-methionine:2-oxo-acid aminotransferase (R08618), EC 2.6.1.88
   L-Methionine + 2-Oxo acid ⇌ L-Amino acid + 4-Methylthio-2-oxobutanoic acid  (system)
   Genes: BP3870

2. 2-(2'-methylthio)ethylmalate hydroxymutase (R08620), EC 4.2.1.170
   2-(2'-Methylthio)ethylmalic acid ⇌ 3-(2'-Methylthio)ethylmalic acid  (system)
   Genes: BP1481

3. 2-(3'-methylthio)propylmalate hydroxymutase (R08624), EC 4.2.1.170
   2-(3'-Methylthio)propylmalic acid → 3-(3'-Methylthio)propylmalic acid  (system)
   Genes: BP1481

4. 2-(3'-methylthio)butylmalate hydroxymutase (R08628), EC 4.2.1.170
   2-(4'-Methylthio)butylmalic acid → 3-(4'-Methylthio)butylmalic acid  (system)
   Genes: BP1481

5. 2-(3'-methylthio)pentylmalate hydroxymutase (R08634), EC 4.2.1.170
   2-(5'-Methylthio)pentylmalic acid → 3-(5'-Methylthio)pentylmalic acid  (system)
   Genes: BP1481

6. 2-(3'-methylthio)hexylmalate hydroxymutase (R08641), EC 4.2.1.170
   2-(6'-Methylthio)hexylmalic acid → 3-(6'-Methylthio)hexylmalic acid  (system)
   Genes: BP1481

7. 2-(3'-methylthio)heptylmalate hydroxymutase (R08645), EC 4.2.1.170
   2-(7'-Methylthio)heptylmalic acid → 3-(7'-Methylthio)heptylmalic acid  (system)
   Genes: BP1481

Genes: BP3870, BP1481